Pathway: Carbon metabolism - Escherichia coli O18:K1 PMV-1 (ExPEC)
KEGG pathway ecoi01200
Organism: Escherichia coli O18:K1 PMV-1 (ExPEC) (Prokaryotes > Bacteria > Enterobacteria > Escherichia)
Projected from a reference pathway through KEGG orthologs, so not all of it need apply to this organism.
Class: Pathway map

[Pentose phosphate pathway (Pentose phosphate cycle) (module M00004, complete in this genome)]
1. beta-D-Glucose 6-phosphate => D-Glucono-1,5-lactone 6-phosphate. beta-D-Glucose 6-phosphate + NADP+ <=> D-Glucono-1,5-lactone 6-phosphate + NADPH + H+ (R02736, EC 1.1.1.363, 1.1.1.49). Catalysed by glucose-6-phosphate 1-dehydrogenase: zwf (ECOPMV1_01945). Alternatively: beta-D-Glucose 6-phosphate + NAD+ <=> D-Glucono-1,5-lactone 6-phosphate + NADH + H+ (R10907, EC 1.1.1.363). Catalysed by glucose-6-phosphate 1-dehydrogenase: zwf.
2. D-Glucono-1,5-lactone 6-phosphate => 6-Phospho-D-gluconate. D-Glucono-1,5-lactone 6-phosphate + H2O <=> 6-Phospho-D-gluconate (R02035, EC 3.1.1.31). Catalysed by 6-phosphogluconolactonase: pgl (ECOPMV1_00770).
3. 6-Phospho-D-gluconate => D-Ribulose 5-phosphate. 6-Phospho-D-gluconate + NADP+ <=> D-Ribulose 5-phosphate + CO2 + NADPH + H+ (R01528, EC 1.1.1.44). Catalysed by 6-phosphogluconate dehydrogenase: gnd (ECOPMV1_02184). Alternatively: 6-Phospho-D-gluconate + NAD+ <=> D-Ribulose 5-phosphate + CO2 + NADH + H+ (R10221, EC 1.1.1.343). Catalysed by 6-phosphogluconate dehydrogenase: gnd.
4. D-Ribulose 5-phosphate <=> D-Xylulose 5-phosphate (R01529, EC 5.1.3.1). Catalysed by ribulose-phosphate 3-epimerase: rpe (ECOPMV1_03692).
5. From the product of step 3: D-Ribulose 5-phosphate <=> D-Ribose 5-phosphate. D-Ribose 5-phosphate <=> D-Ribulose 5-phosphate (R01056, EC 5.3.1.6). Catalysed by ribose 5-phosphate isomerase A: rpiA (ECOPMV1_03186); ribose 5-phosphate isomerase B: rpiB (ECOPMV1_04551).
6. D-Ribose 5-phosphate + D-Xylulose 5-phosphate <=> Sedoheptulose 7-phosphate + D-Glyceraldehyde 3-phosphate. Sedoheptulose 7-phosphate + D-Glyceraldehyde 3-phosphate <=> D-Ribose 5-phosphate + D-Xylulose 5-phosphate (R01641, EC 2.2.1.1). Catalysed by transketolase: tktB (ECOPMV1_02656), tktA_1 (ECOPMV1_03209), tktA_2 (ECOPMV1_04173).
7. Sedoheptulose 7-phosphate + D-Glyceraldehyde 3-phosphate <=> D-Erythrose 4-phosphate + D-Fructose 6-phosphate (R08575, EC 2.2.1.2). Catalysed by transaldolase: talB (ECOPMV1_00008), talA (ECOPMV1_02655).
8. D-Erythrose 4-phosphate + D-Xylulose 5-phosphate <=> D-Fructose 6-phosphate + D-Glyceraldehyde 3-phosphate. D-Fructose 6-phosphate + D-Glyceraldehyde 3-phosphate <=> D-Erythrose 4-phosphate + D-Xylulose 5-phosphate (R01067, EC 2.2.1.1). Catalysed by transketolase: tktB, tktA_1, tktA_2.
9. D-Fructose 6-phosphate <=> alpha-D-Glucose 6-phosphate. alpha-D-Glucose 6-phosphate <=> D-Fructose 6-phosphate (R13199, EC 5.3.1.9). Catalysed by glucose-6-phosphate isomerase: pgi (ECOPMV1_04406).
10. alpha-D-Glucose 6-phosphate <=> beta-D-Glucose 6-phosphate (R02739, EC 5.3.1.9). Catalysed by glucose-6-phosphate isomerase: pgi.

[Glycolysis (Embden-Meyerhof pathway), glucose => pyruvate (module M00001, complete in this genome)]
1. alpha-D-Glucose => alpha-D-Glucose 6-phosphate. ATP + alpha-D-Glucose <=> ADP + alpha-D-Glucose 6-phosphate (R01786, EC 2.7.1.2). Catalysed by glucokinase: glk (ECOPMV1_02592).
2. alpha-D-Glucose 6-phosphate <=> D-Fructose 6-phosphate. Reaction R13199 (pgi), as in step 9 of module M00004.
3. D-Fructose 6-phosphate => D-Fructose 1,6-bisphosphate. ATP + D-Fructose 6-phosphate <=> ADP + D-Fructose 1,6-bisphosphate (R00756, EC 2.7.1.11). Catalysed by 6-phosphofructokinase 1: pfkA (ECOPMV1_04315); 6-phosphofructokinase 2: pfkB (ECOPMV1_01822).
4. D-Fructose 1,6-bisphosphate <=> Glycerone phosphate + D-Glyceraldehyde 3-phosphate (R01068, EC 4.1.2.13). Catalysed by fructose-bisphosphate aldolase, class II: fbaA_2 (ECOPMV1_03194), fbaA_3 (ECOPMV1_03992), kbaY_4 (ECOPMV1_03993); fructose-bisphosphate aldolase, class I: fbaB (ECOPMV1_02255).
5. Glycerone phosphate <=> D-Glyceraldehyde 3-phosphate. D-Glyceraldehyde 3-phosphate <=> Glycerone phosphate (R01015, EC 5.3.1.1). Catalysed by triosephosphate isomerase (TIM): tpiA (ECOPMV1_04318).
6. D-Glyceraldehyde 3-phosphate <=> 3-Phospho-D-glyceroyl phosphate. D-Glyceraldehyde 3-phosphate + Orthophosphate + NAD+ <=> 3-Phospho-D-glyceroyl phosphate + NADH + H+ (R01061, EC 1.2.1.12). Catalysed by glyceraldehyde 3-phosphate dehydrogenase (phosphorylating): gap (ECOPMV1_01564), gapA (ECOPMV1_01876).
7. 3-Phospho-D-glyceroyl phosphate <=> 3-Phospho-D-glycerate. ATP + 3-Phospho-D-glycerate <=> ADP + 3-Phospho-D-glyceroyl phosphate (R01512, EC 2.7.2.3). Catalysed by phosphoglycerate kinase: pgk (ECOPMV1_03195).
8. 3-Phospho-D-glycerate <=> 2-Phospho-D-glycerate. 2-Phospho-D-glycerate <=> 3-Phospho-D-glycerate (R01518, EC 5.4.2.11, 5.4.2.12). Catalysed by 2,3-bisphosphoglycerate-dependent phosphoglycerate mutase: gpmA (ECOPMV1_00758); 2,3-bisphosphoglycerate-independent phosphoglycerate mutase: gpmI (ECOPMV1_03948); 2,3-bisphosphoglycerate-dependent phosphoglycerate mutase: cobC_2 (ECOPMV1_04857).
9. 2-Phospho-D-glycerate <=> Phosphoenolpyruvate. 2-Phospho-D-glycerate <=> Phosphoenolpyruvate + H2O (R00658, EC 4.2.1.11). Catalysed by enolase 1/2/3: eno (ECOPMV1_03035).
10. Phosphoenolpyruvate => Pyruvate. ATP + Pyruvate <=> ADP + Phosphoenolpyruvate (R00200, EC 2.7.1.40). Catalysed by pyruvate kinase: pykF_1 (ECOPMV1_01772), pykA (ECOPMV1_01947).

[Citrate cycle (TCA cycle, Krebs cycle) (module M00009, complete in this genome)]
1. Acetyl-CoA + Oxaloacetate <=> Citrate. Citrate + CoA <=> Acetyl-CoA + H2O + Oxaloacetate (R00351, EC 2.3.3.1, 2.3.3.5). Catalysed by citrate synthase: gltA (ECOPMV1_00723); 2-methylcitrate synthase: prpC (ECOPMV1_00339).
2. Citrate => Isocitrate. Citrate <=> cis-Aconitate + H2O (R01325, EC 4.2.1.3). Catalysed by aconitate hydratase 2 / 2-methylisocitrate dehydratase: acnB (ECOPMV1_00124); aconitate hydratase A / 2-methylisocitrate dehydratase: acnA (ECOPMV1_01474). Then: Isocitrate <=> cis-Aconitate + H2O (R01900, EC 4.2.1.3). Catalysed by aconitate hydratase 2 / 2-methylisocitrate dehydratase: acnB; aconitate hydratase A / 2-methylisocitrate dehydratase: acnA. Alternatively: Citrate <=> Isocitrate (R01324, EC 4.2.1.3). Catalysed by aconitate hydratase 2 / 2-methylisocitrate dehydratase: acnB; aconitate hydratase A / 2-methylisocitrate dehydratase: acnA.
3. Isocitrate => 2-Oxoglutarate. Isocitrate + NADP+ <=> Oxalosuccinate + NADPH + H+ (R01899, EC 1.1.1.42). Catalysed by isocitrate dehydrogenase: icd_1 (ECOPMV1_01215). Then: Oxalosuccinate <=> 2-Oxoglutarate + CO2 (R00268, EC 1.1.1.42). Catalysed by isocitrate dehydrogenase: icd_1. Alternatively: Isocitrate + NADP+ <=> 2-Oxoglutarate + CO2 + NADPH + H+ (R00267, EC 1.1.1.42). Catalysed by isocitrate dehydrogenase: icd_1.
4. 2-Oxoglutarate + Enzyme N6-(lipoyl)lysine => [Dihydrolipoyllysine-residue succinyltransferase] S-succinyldihydrolipoyllysine. 2-Oxoglutarate + Thiamin diphosphate <=> 3-Carboxy-1-hydroxypropyl-ThPP + CO2 (R00621, EC 1.2.4.2). Catalysed by 2-oxoglutarate dehydrogenase E1 component: sucA_1 (ECOPMV1_00729), sucA_2 (ECOPMV1_04497). Then: 3-Carboxy-1-hydroxypropyl-ThPP + Enzyme N6-(lipoyl)lysine <=> [Dihydrolipoyllysine-residue succinyltransferase] S-succinyldihydrolipoyllysine + Thiamin diphosphate (R03316, EC 1.2.4.2). Catalysed by 2-oxoglutarate dehydrogenase E1 component: sucA_1, sucA_2. Alternatively: 2-Oxoglutarate + Enzyme N6-(lipoyl)lysine <=> [Dihydrolipoyllysine-residue succinyltransferase] S-succinyldihydrolipoyllysine + CO2 (R01700, EC 1.2.4.2). Catalysed by 2-oxoglutarate dehydrogenase E1 component: sucA_1, sucA_2.
5. [Dihydrolipoyllysine-residue succinyltransferase] S-succinyldihydrolipoyllysine => Succinyl-CoA + Enzyme N6-(dihydrolipoyl)lysine. Succinyl-CoA + Enzyme N6-(dihydrolipoyl)lysine <=> CoA + [Dihydrolipoyllysine-residue succinyltransferase] S-succinyldihydrolipoyllysine (R02570, EC 2.3.1.61). Catalysed by 2-oxoglutarate dehydrogenase E2 component (dihydrolipoamide succinyltransferase): sucB_1 (ECOPMV1_00730), sucB_2 (ECOPMV1_04498).
6. Enzyme N6-(dihydrolipoyl)lysine => Enzyme N6-(lipoyl)lysine. Enzyme N6-(dihydrolipoyl)lysine + NAD+ <=> Enzyme N6-(lipoyl)lysine + NADH + H+ (R07618, EC 1.8.1.4). Catalysed by dihydrolipoyl dehydrogenase: lpdA_1 (ECOPMV1_00122), lpd (ECOPMV1_04499).
7. Succinyl-CoA <=> Succinate. ATP + Succinate + CoA <=> ADP + Orthophosphate + Succinyl-CoA (R00405, EC 6.2.1.5). Catalysed by succinyl-CoA synthetase alpha subunit: sucD_1 (ECOPMV1_00732), sucD_2 (ECOPMV1_04501); succinyl-CoA synthetase beta subunit: sucC_1 (ECOPMV1_00731), sucC_2 (ECOPMV1_04500).
8. Succinate <=> Fumarate. Quinone + Succinate <=> Hydroquinone + Fumarate (R02164, EC 1.3.5.1). Catalysed by succinate dehydrogenase flavoprotein subunit: sdhA (ECOPMV1_00727); succinate dehydrogenase iron-sulfur subunit: sdhB (ECOPMV1_00728); succinate dehydrogenase cytochrome b subunit: sdhC (ECOPMV1_00725); succinate dehydrogenase membrane anchor subunit: sdhD (ECOPMV1_00726); succinate dehydrogenase flavoprotein subunit: frdA (ECOPMV1_04617); succinate dehydrogenase iron-sulfur subunit: frdB (ECOPMV1_04616); succinate dehydrogenase subunit C: frdC (ECOPMV1_04615); succinate dehydrogenase subunit D: frdD (ECOPMV1_04614).
9. Fumarate <=> (S)-Malate. (S)-Malate <=> Fumarate + H2O (R01082, EC 4.2.1.2). Catalysed by fumarate hydratase, class I: fumA (ECOPMV1_01707), fumB (ECOPMV1_04581); fumarate hydratase, class II: fumC (ECOPMV1_01706).
10. (S)-Malate => Oxaloacetate. (S)-Malate + NAD+ <=> Oxaloacetate + NADH + H+ (R00342, EC 1.1.1.37). Catalysed by malate dehydrogenase: mdh (ECOPMV1_03540). Alternatively: (S)-Malate + Quinone <=> Oxaloacetate + Hydroquinone (R00361, EC 1.1.5.4). Catalysed by malate dehydrogenase (quinone): mqo (ECOPMV1_02371).

[Methylcitrate cycle (module M00982, complete in this genome)]
1. Oxaloacetate + Propanoyl-CoA <=> 2-Methylcitrate. 2-Methylcitrate + CoA <=> Propanoyl-CoA + Oxaloacetate + H2O (R00931, EC 2.3.3.5). Catalysed by 2-methylcitrate synthase: prpC.
2. 2-Methylcitrate => 2-Methyl-trans-aconitate. Reaction R11263. No gene is listed for this step.
3. 2-Methyl-trans-aconitate => (Z)-But-2-ene-1,2,3-tricarboxylate. Reaction R11264. No gene is listed for this step.
- Alternative to steps 2-3: 2-Methylcitrate => (Z)-But-2-ene-1,2,3-tricarboxylate. 2-Methylcitrate <=> (Z)-But-2-ene-1,2,3-tricarboxylate + H2O (R04424, EC 4.2.1.79). Catalysed by 2-methylcitrate dehydratase: prpD (ECOPMV1_00340).
4. (Z)-But-2-ene-1,2,3-tricarboxylate <=> (2S,3R)-3-Hydroxybutane-1,2,3-tricarboxylate. (2S,3R)-3-Hydroxybutane-1,2,3-tricarboxylate <=> (Z)-But-2-ene-1,2,3-tricarboxylate + H2O (R04425, EC 4.2.1.99). Catalysed by aconitate hydratase 2 / 2-methylisocitrate dehydratase: acnB; aconitate hydratase A / 2-methylisocitrate dehydratase: acnA.
5. (2S,3R)-3-Hydroxybutane-1,2,3-tricarboxylate <=> Succinate. (2S,3R)-3-Hydroxybutane-1,2,3-tricarboxylate <=> Pyruvate + Succinate (R00409, EC 4.1.3.30). Catalysed by isocitrate/methylisocitrate lyase: aceA (ECOPMV1_04387); methylisocitrate lyase: prpB (ECOPMV1_00338).
6. Succinate <=> Fumarate. Reaction R02164 (sdhA, sdhB, sdhC, sdhD, frdA, frdB, frdC, frdD), as in step 8 of module M00009.
7. Fumarate <=> (S)-Malate. Reaction R01082 (fumA, fumB, fumC), as in step 9 of module M00009.
8. (S)-Malate => Oxaloacetate. Reaction R00342 (mdh), as in step 10 of module M00009. Alternatively: Reaction R00361 (mqo), as in step 10 of module M00009.

[Glyoxylate cycle (module M00012, complete in this genome)]
1. Acetyl-CoA + Oxaloacetate <=> Citrate. Reaction R00351 (gltA, prpC), as in step 1 of module M00009.
2. Citrate => cis-Aconitate. Reaction R01325 (acnB, acnA), as in step 2 of module M00009.
3. cis-Aconitate => Isocitrate. Reaction R01900 (acnB, acnA), as in step 2 of module M00009.
4. Isocitrate => Glyoxylate. Isocitrate <=> Succinate + Glyoxylate (R00479, EC 4.1.3.1). Catalysed by isocitrate/methylisocitrate lyase: aceA.
5. Acetyl-CoA + Glyoxylate <=> (S)-Malate. (S)-Malate + CoA <=> Acetyl-CoA + H2O + Glyoxylate (R00472, EC 2.3.3.9). Catalysed by malate synthase: glcB_2 (ECOPMV1_03273), aceB (ECOPMV1_04386).
6. (S)-Malate <=> Oxaloacetate. Reaction R00342 (mdh), as in step 10 of module M00009.

[Entner-Doudoroff pathway, glucose-6P => glyceraldehyde-3P + pyruvate (module M00008, complete in this genome)]
1. beta-D-Glucose 6-phosphate => D-Glucono-1,5-lactone 6-phosphate. Reaction R02736 (zwf), as in step 1 of module M00004.
2. D-Glucono-1,5-lactone 6-phosphate => 6-Phospho-D-gluconate. Reaction R02035 (pgl), as in step 2 of module M00004.
3. 6-Phospho-D-gluconate => 2-Dehydro-3-deoxy-6-phospho-D-gluconate. 6-Phospho-D-gluconate <=> 2-Dehydro-3-deoxy-6-phospho-D-gluconate + H2O (R02036, EC 4.2.1.12). Catalysed by phosphogluconate dehydratase: ilvD_1 (ECOPMV1_01944).
4. 2-Dehydro-3-deoxy-6-phospho-D-gluconate <=> D-Glyceraldehyde 3-phosphate + Pyruvate (R05605, EC 4.1.2.14). Catalysed by 2-dehydro-3-deoxyphosphogluconate aldolase / (4S)-4-hydroxy-2-oxoglutarate aldolase: eda (ECOPMV1_01943).

[Glycine cleavage system (module M00621, complete in this genome)]
1. Glycine + Lipoylprotein <=> [Protein]-S8-aminomethyldihydrolipoyllysine + CO2 (R03425, EC 1.4.4.2). Catalysed by glycine cleavage system P protein (glycine dehydrogenase): gcvP (ECOPMV1_03174).
2. [Protein]-S8-aminomethyldihydrolipoyllysine + Tetrahydrofolate <=> Dihydrolipoylprotein + 5,10-Methylenetetrahydrofolate + Ammonia (R04125, EC 2.1.2.10). Catalysed by glycine cleavage system T protein (aminomethyltransferase): gcvT (ECOPMV1_03176).
3. Dihydrolipoylprotein => Lipoylprotein. Dihydrolipoylprotein + NAD+ <=> Lipoylprotein + NADH + H+ (R03815, EC 1.8.1.4). Catalysed by dihydrolipoyl dehydrogenase: lpdA_1, lpd.
4. From the substrate of step 2: Glycine + Tetrahydrofolate => Ammonia + 5,10-Methylenetetrahydrofolate. Glycine + Tetrahydrofolate + NAD+ <=> 5,10-Methylenetetrahydrofolate + Ammonia + CO2 + NADH + H+ (R01221, EC 1.4.1.27). Catalysed by glycine cleavage system P protein (glycine dehydrogenase): gcvP; dihydrolipoyl dehydrogenase: lpdA_1, lpd; glycine cleavage system T protein (aminomethyltransferase): gcvT; glycine cleavage system H protein: gcvH (ECOPMV1_03175).

[Serine biosynthesis, glycerate-3P => serine (module M00020, complete in this genome)]
1. 3-Phospho-D-glycerate => 3-Phosphonooxypyruvate. 3-Phospho-D-glycerate + NAD+ <=> 3-Phosphonooxypyruvate + NADH + H+ (R01513, EC 1.1.1.95). Catalysed by D-3-phosphoglycerate dehydrogenase / 2-oxoglutarate reductase: serA_1 (ECOPMV1_03098), serA_2 (ECOPMV1_03185).
2. 3-Phosphonooxypyruvate => O-Phospho-L-serine. O-Phospho-L-serine + 2-Oxoglutarate <=> 3-Phosphonooxypyruvate + L-Glutamate (R04173, EC 2.6.1.52). Catalysed by phosphoserine aminotransferase: serC (ECOPMV1_00944).
3. O-Phospho-L-serine => L-Serine. O-Phospho-L-serine + H2O <=> L-Serine + Orthophosphate (R00582, EC 3.1.3.3). Catalysed by phosphoserine phosphatase: serB (ECOPMV1_04848).

[Pyruvate oxidation, pyruvate => acetyl-CoA (module M00307, complete in this genome)]
1. Pyruvate + Thiamin diphosphate => 2-(alpha-Hydroxyethyl)thiamine diphosphate. Pyruvate + Thiamin diphosphate <=> 2-(alpha-Hydroxyethyl)thiamine diphosphate + CO2 (R00014, EC 1.2.4.1). Catalysed by pyruvate dehydrogenase E1 component: aceE (ECOPMV1_00120).
2. 2-(alpha-Hydroxyethyl)thiamine diphosphate + Enzyme N6-(lipoyl)lysine <=> [Dihydrolipoyllysine-residue acetyltransferase] S-acetyldihydrolipoyllysine + Thiamin diphosphate (R03270, EC 1.2.4.1). Catalysed by pyruvate dehydrogenase E1 component: aceE.
3. [Dihydrolipoyllysine-residue acetyltransferase] S-acetyldihydrolipoyllysine => Acetyl-CoA + Enzyme N6-(dihydrolipoyl)lysine. Acetyl-CoA + Enzyme N6-(dihydrolipoyl)lysine <=> CoA + [Dihydrolipoyllysine-residue acetyltransferase] S-acetyldihydrolipoyllysine (R02569, EC 2.3.1.12). Catalysed by pyruvate dehydrogenase E2 component (dihydrolipoyllysine-residue acetyltransferase): aceF (ECOPMV1_00121).
- Alternative to steps 1-3: Pyruvate => Acetyl-CoA. Pyruvate + CoA + NAD+ <=> Acetyl-CoA + CO2 + NADH + H+ (R00209, EC 1.2.1.104). Catalysed by pyruvate dehydrogenase E1 component: aceE; dihydrolipoyl dehydrogenase: lpdA_1, lpd; pyruvate dehydrogenase E2 component (dihydrolipoyllysine-residue acetyltransferase): aceF. Alternatively: 2 Reduced ferredoxin + Acetyl-CoA + CO2 + 2 H+ <=> 2 Oxidized ferredoxin + Pyruvate + CoA (R01196, EC 1.2.7.1). Catalysed by pyruvate-ferredoxin/flavodoxin oxidoreductase: porA (ECOPMV1_01547). Alternatively: Pyruvate + CoA + Oxidized flavodoxin <=> Acetyl-CoA + CO2 + Reduced flavodoxin (R10866, EC 1.2.8.1). Catalysed by pyruvate-ferredoxin/flavodoxin oxidoreductase: porA.
4. Enzyme N6-(dihydrolipoyl)lysine => Enzyme N6-(lipoyl)lysine. Reaction R07618 (lpdA_1, lpd), as in step 6 of module M00009.

[Cysteine biosynthesis, serine => cysteine (module M00021, complete in this genome)]
1. L-Serine => O-Acetyl-L-serine. L-Serine + Acetyl-CoA <=> O-Acetyl-L-serine + CoA (R00586, EC 2.3.1.30). Catalysed by serine O-acetyltransferase: cysE_2 (ECOPMV1_03943).
2. O-Acetyl-L-serine + Hydrogen sulfide => L-Cysteine. O-Acetyl-L-serine + Hydrogen sulfide <=> L-Cysteine + Acetate (R00897, EC 2.5.1.47). Catalysed by cysteine synthase: cysK (ECOPMV1_02617).

[Phosphate acetyltransferase-acetate kinase pathway, acetyl-CoA => acetate (module M00579, complete in this genome)]
1. Acetyl-CoA <=> Acetyl phosphate. Acetyl-CoA + Orthophosphate <=> CoA + Acetyl phosphate (R00230, EC 2.3.1.8). Catalysed by phosphate acetyltransferase: pta (ECOPMV1_02456).
2. Acetyl phosphate <=> Acetate. ATP + Acetate <=> ADP + Acetyl phosphate (R00315, EC 2.7.2.1). Catalysed by acetate kinase: ackA (ECOPMV1_02455).

[Reductive pentose phosphate cycle (Calvin cycle) (module M00165, partly present)]
1. CO2 + D-Ribulose 1,5-bisphosphate => 3-Phospho-D-glycerate. Reaction R00024. No gene is listed for this step.
2. 3-Phospho-D-glycerate <=> 3-Phospho-D-glyceroyl phosphate. Reaction R01512 (pgk), as in step 7 of module M00001.
3. 3-Phospho-D-glyceroyl phosphate <=> D-Glyceraldehyde 3-phosphate. Reaction R01061 (gap, gapA), as in step 6 of module M00001.
4. D-Glyceraldehyde 3-phosphate <=> Glycerone phosphate. Reaction R01015 (tpiA), as in step 5 of module M00001.
5. D-Glyceraldehyde 3-phosphate + Glycerone phosphate <=> D-Fructose 1,6-bisphosphate. Reaction R01068 (fbaA_2, fbaA_3, kbaY_4, fbaB), as in step 4 of module M00001.
6. D-Fructose 1,6-bisphosphate => D-Fructose 6-phosphate. D-Fructose 1,6-bisphosphate + H2O <=> D-Fructose 6-phosphate + Orthophosphate (R00762, EC 3.1.3.11). Catalysed by fructose-1,6-bisphosphatase II: glpX (ECOPMV1_04324); fructose-1,6-bisphosphatase I: fbp (ECOPMV1_04700).
7. D-Fructose 6-phosphate + D-Glyceraldehyde 3-phosphate <=> D-Erythrose 4-phosphate + D-Xylulose 5-phosphate. Reaction R01067 (tktB, tktA_1, tktA_2), as in step 8 of module M00004.
8. D-Erythrose 4-phosphate + Glycerone phosphate => Sedoheptulose 1,7-bisphosphate. Sedoheptulose 1,7-bisphosphate <=> Glycerone phosphate + D-Erythrose 4-phosphate (R01829, EC 4.1.2.13). Catalysed by fructose-bisphosphate aldolase, class II: fbaA_2, fbaA_3, kbaY_4; fructose-bisphosphate aldolase, class I: fbaB.
9. From the product of step 7: D-Erythrose 4-phosphate + D-Fructose 6-phosphate <=> Sedoheptulose 7-phosphate + D-Glyceraldehyde 3-phosphate. Reaction R08575 (talB, talA), as in step 7 of module M00004.
10. From the product of step 8: Sedoheptulose 1,7-bisphosphate => Sedoheptulose 7-phosphate. Reaction R01845. No gene is listed for this step.
11. Sedoheptulose 7-phosphate + D-Glyceraldehyde 3-phosphate <=> D-Ribose 5-phosphate + D-Xylulose 5-phosphate. Reaction R01641 (tktB, tktA_1, tktA_2), as in step 6 of module M00004.
12. D-Ribose 5-phosphate <=> D-Ribulose 5-phosphate. Reaction R01056 (rpiA, rpiB), as in step 5 of module M00004.
13. From the product of step 11: D-Xylulose 5-phosphate <=> D-Ribulose 5-phosphate. Reaction R01529 (rpe), as in step 4 of module M00004.
14. D-Ribulose 5-phosphate => D-Ribulose 1,5-bisphosphate. ATP + D-Ribulose 5-phosphate <=> ADP + D-Ribulose 1,5-bisphosphate (R01523, EC 2.7.1.19). Catalysed by phosphoribulokinase: cfxP (ECOPMV1_03667).

[Reductive citrate cycle (Arnon-Buchanan cycle) (module M00173, partly present)]
1. Acetyl-CoA <=> Pyruvate. Reaction R01196 (porA), as in the alternative to steps 1-3 of module M00307. Alternatively: Reaction R10866 (porA), as in the alternative to steps 1-3 of module M00307.
2. Pyruvate => Phosphoenolpyruvate. ATP + Pyruvate + H2O <=> AMP + Phosphoenolpyruvate + Orthophosphate (R00199, EC 2.7.9.2). Catalysed by pyruvate, water dikinase: ppsA (ECOPMV1_01801).
3. Phosphoenolpyruvate => Oxaloacetate. Orthophosphate + Oxaloacetate <=> H2O + Phosphoenolpyruvate + CO2 (R00345, EC 4.1.1.31). Catalysed by phosphoenolpyruvate carboxylase: ppc (ECOPMV1_04359).
4. Oxaloacetate <=> (S)-Malate. Reaction R00342 (mdh), as in step 10 of module M00009.
5. (S)-Malate <=> Fumarate. Reaction R01082 (fumA, fumB, fumC), as in step 9 of module M00009.
6. Fumarate <=> Succinate. Reaction R02164 (sdhA, sdhB, sdhC, sdhD, frdA, frdB, frdC, frdD), as in step 8 of module M00009.
7. Succinate <=> Succinyl-CoA. Reaction R00405 (sucD_1, sucD_2, sucC_1, sucC_2), as in step 7 of module M00009.
8. Succinyl-CoA <=> 2-Oxoglutarate. Reaction R01197. No gene is listed for this step.
9. 2-Oxoglutarate <=> Isocitrate. Reaction R00267 (icd_1), as in step 3 of module M00009.
10. Isocitrate => cis-Aconitate. Reaction R01900 (acnB, acnA), as in step 2 of module M00009.
11. cis-Aconitate => Citrate. Reaction R01325 (acnB, acnA), as in step 2 of module M00009.
12. Citrate => (3S)-Citryl-CoA. Reaction R01322. No gene is listed for this step.
13. (3S)-Citryl-CoA => Oxaloacetate + Acetyl-CoA. Reaction R00354. No gene is listed for this step.

[Further reactions]
- Acetyl-CoA => Malonyl-CoA. ATP + Acetyl-CoA + HCO3- <=> ADP + Orthophosphate + Malonyl-CoA (R00742, EC 6.4.1.2). Catalysed by acetyl-CoA carboxylase, biotin carboxylase subunit: accC (ECOPMV1_03558); acetyl-CoA carboxylase carboxyl transferase subunit alpha: accA (ECOPMV1_00191); acetyl-CoA carboxylase carboxyl transferase subunit beta: accD (ECOPMV1_02475); acetyl-CoA carboxylase biotin carboxyl carrier protein: accB (ECOPMV1_03557).
- 3-Hydroxypropionyl-CoA => Propenoyl-CoA. 3-Hydroxypropionyl-CoA <=> Propenoyl-CoA + H2O (R03045, EC 4.2.1.17). Catalysed by 3-hydroxyacyl-CoA dehydrogenase / enoyl-CoA hydratase / 3-hydroxybutyryl-CoA epimerase: fadJ (ECOPMV1_02499); 3-hydroxyacyl-CoA dehydrogenase / enoyl-CoA hydratase / 3-hydroxybutyryl-CoA epimerase / enoyl-CoA isomerase: fadB (ECOPMV1_04204).
- (R)-Methylmalonyl-CoA <=> Succinyl-CoA (R00833, EC 5.4.99.2). Catalysed by methylmalonyl-CoA mutase: scpA (ECOPMV1_03189).
- Crotonoyl-CoA <=> (S)-3-Hydroxybutanoyl-CoA. (S)-3-Hydroxybutanoyl-CoA <=> Crotonoyl-CoA + H2O (R03026, EC 4.2.1.150, 4.2.1.17). Catalysed by short-chain-enoyl-CoA hydratase: caiD_2 (ECOPMV1_04489), caiD_3 (ECOPMV1_04674); 3-hydroxyacyl-CoA dehydrogenase / enoyl-CoA hydratase / 3-hydroxybutyryl-CoA epimerase: fadJ; 3-hydroxyacyl-CoA dehydrogenase / enoyl-CoA hydratase / 3-hydroxybutyryl-CoA epimerase / enoyl-CoA isomerase: fadB.
- (S)-3-Hydroxybutanoyl-CoA <=> Acetoacetyl-CoA. (S)-3-Hydroxybutanoyl-CoA + NAD+ <=> Acetoacetyl-CoA + NADH + H+ (R01975, EC 1.1.1.35). Catalysed by 3-hydroxyacyl-CoA dehydrogenase / enoyl-CoA hydratase / 3-hydroxybutyryl-CoA epimerase: fadJ; 3-hydroxyacyl-CoA dehydrogenase / enoyl-CoA hydratase / 3-hydroxybutyryl-CoA epimerase / enoyl-CoA isomerase: fadB.
- Acetoacetyl-CoA <=> Acetyl-CoA. 2 Acetyl-CoA <=> CoA + Acetoacetyl-CoA (R00238, EC 2.3.1.9). Catalysed by acetyl-CoA C-acetyltransferase: thlA_1 (ECOPMV1_02386), thlA_2 (ECOPMV1_03134).
- Hydrogen peroxide => Oxygen. 2 Hydrogen peroxide <=> Oxygen + 2 H2O (R00009, EC 1.11.1.6). Catalysed by catalase: katE (ECOPMV1_01830).
- Glycine => L-Serine. 5,10-Methylenetetrahydrofolate + Glycine + H2O <=> Tetrahydrofolate + L-Serine (R00945, EC 2.1.2.1). Catalysed by glycine hydroxymethyltransferase: glyA (ECOPMV1_02731).
- (S)-Malate <=> Pyruvate. (S)-Malate + NAD+ <=> Pyruvate + CO2 + NADH + H+ (R00214, EC 1.1.1.38). Catalysed by malate dehydrogenase (oxaloacetate-decarboxylating): maeA (ECOPMV1_01619).
- Acetate => Acetyl-CoA. ATP + Acetate + CoA <=> AMP + Diphosphate + Acetyl-CoA (R00235, EC 6.2.1.1). Catalysed by acetyl-CoA synthetase: acs (ECOPMV1_04522).
- CO2 => Formate. CO2 + Hydrogen <=> Formate (R12754, EC 1.17.98.5). Catalysed by formate dehydrogenase (hydrogenase) / hydrogen-dependent carbon dioxide reductase: fdhF_2 (ECOPMV1_04537).
- 10-Formyltetrahydrofolate => 5,10-Methenyltetrahydrofolate. 5,10-Methenyltetrahydrofolate + H2O <=> 10-Formyltetrahydrofolate + H+ (R01655, EC 3.5.4.9). Catalysed by methylenetetrahydrofolate dehydrogenase (NADP+) / methenyltetrahydrofolate cyclohydrolase: folD (ECOPMV1_00518).
- 5,10-Methenyltetrahydrofolate => 5,10-Methylenetetrahydrofolate. 5,10-Methylenetetrahydrofolate + NADP+ <=> 5,10-Methenyltetrahydrofolate + NADPH (R01220, EC 1.5.1.5). Catalysed by methylenetetrahydrofolate dehydrogenase (NADP+) / methenyltetrahydrofolate cyclohydrolase: folD.
- 5,10-Methylenetetrahydrofolate => 5-Methyltetrahydrofolate. 5-Methyltetrahydrofolate + NAD+ <=> 5,10-Methylenetetrahydrofolate + NADH + H+ (R07168, EC 1.5.1.54). Catalysed by methylenetetrahydrofolate reductase (NADH): metF (ECOPMV1_04345).
- 2-Dehydro-3-deoxy-D-gluconate => 2-Dehydro-3-deoxy-6-phospho-D-gluconate. ATP + 2-Dehydro-3-deoxy-D-gluconate <=> ADP + 2-Dehydro-3-deoxy-6-phospho-D-gluconate (R01541, EC 2.7.1.45). Catalysed by 2-dehydro-3-deoxygluconokinase: iolC_4 (ECOPMV1_03858).
- D-arabino-Hex-3-ulose 6-phosphate <=> D-Fructose 6-phosphate (R05339, EC 5.3.1.27). Catalysed by 6-phospho-3-hexuloisomerase: hxlB (ECOPMV1_04171).
- Oxaloacetate => Phosphoenolpyruvate. ATP + Oxaloacetate <=> ADP + Phosphoenolpyruvate + CO2 (R00341, EC 4.1.1.49). Catalysed by phosphoenolpyruvate carboxykinase (ATP): pckA (ECOPMV1_03709).
- (S)-Malate <=> Pyruvate + CO2. (S)-Malate + NADP+ <=> Pyruvate + CO2 + NADPH + H+ (R00216, EC 1.1.1.40). Catalysed by malate dehydrogenase (oxaloacetate-decarboxylating)(NADP+): maeB (ECOPMV1_02654).
- D-Ribose 5-phosphate <=> 5-Phospho-alpha-D-ribose 1-diphosphate. ATP + D-Ribose 5-phosphate <=> AMP + 5-Phospho-alpha-D-ribose 1-diphosphate (R01049, EC 2.7.6.1). Catalysed by ribose-phosphate pyrophosphokinase: prs (ECOPMV1_01336).
- Succinate semialdehyde <=> 4-Hydroxybutanoic acid. 4-Hydroxybutanoic acid + NAD+ <=> Succinate semialdehyde + NADH + H+ (R01644, EC 1.1.1.61). Catalysed by 4-hydroxybutyrate dehydrogenase / sulfolactaldehyde 3-reductase: garR_4 (ECOPMV1_04237).
- 2-Oxoglutarate => Succinyl-CoA. 2-Oxoglutarate + CoA + NAD+ <=> Succinyl-CoA + CO2 + NADH + H+ (R08549, EC 1.2.1.105). Catalysed by 2-oxoglutarate dehydrogenase E1 component: sucA_1, sucA_2; dihydrolipoyl dehydrogenase: lpdA_1, lpd; 2-oxoglutarate dehydrogenase E2 component (dihydrolipoamide succinyltransferase): sucB_1, sucB_2.
- alpha-D-Glucose 6-phosphate <=> beta-D-Fructose 6-phosphate (R02740, EC 5.3.1.9). Catalysed by glucose-6-phosphate isomerase: pgi.
- L-Serine => Ammonia + Pyruvate. L-Serine <=> Pyruvate + Ammonia (R00220, EC 4.3.1.17, 4.3.1.19). Catalysed by L-serine dehydratase: sdaA (ECOPMV1_01906), sdaB (ECOPMV1_03054), tdcG (ECOPMV1_03426); threonine dehydratase: tdcB (ECOPMV1_03431), ilvA (ECOPMV1_04108).
- Ammonia => Carbamoyl phosphate. ATP + Ammonia + HCO3- <=> ADP + Carbamoyl phosphate + H2O (R00150, EC 2.7.2.2). Catalysed by carbamate kinase: arcC2 (ECOPMV1_00325), arcC1_1 (ECOPMV1_00509), arcC1_2 (ECOPMV1_03146), arcC1_3 (ECOPMV1_04178), arcC1_4 (ECOPMV1_04719).
- Formate => CO2. Formate + NAD+ <=> H+ + CO2 + NADH (R00519, EC 1.17.1.9). Catalysed by formate dehydrogenase iron-sulfur subunit: fdoH (ECOPMV1_04255); formate dehydrogenase subunit gamma: fdoI (ECOPMV1_04254).
- D-Gluconic acid => 6-Phospho-D-gluconate. ATP + D-Gluconic acid <=> ADP + 6-Phospho-D-gluconate (R01737, EC 2.7.1.12). Catalysed by gluconokinase: gntK_1 (ECOPMV1_03752), gntK_2 (ECOPMV1_04736).
- Formaldehyde => Formate. S-Formylglutathione + H2O <=> Formate + Glutathione (R00527, EC 3.1.2.12). Catalysed by S-formylglutathione hydrolase: frmB (ECOPMV1_00349), yeiG (ECOPMV1_02315).
- Formaldehyde => Formate. S-(Hydroxymethyl)glutathione + NAD+ <=> S-Formylglutathione + NADH + H+ (R06983, EC 1.1.1.284). Catalysed by S-(hydroxymethyl)glutathione dehydrogenase / alcohol dehydrogenase: frmA (ECOPMV1_00350).

[Modules complete in this genome]
- Serine biosynthesis, glycerate-3P => serine (M00020)
- Cysteine biosynthesis, serine => cysteine (M00021)
- Citrate cycle, first carbon oxidation, oxaloacetate => 2-oxoglutarate (M00010)
- Citrate cycle, second carbon oxidation, 2-oxoglutarate => oxaloacetate (M00011)
- Glyoxylate cycle (M00012)
- Glycolysis, core module involving three-carbon compounds (M00002)
- Pentose phosphate pathway (Pentose phosphate cycle) (M00004)
- PRPP biosynthesis, ribose-5P => PRPP (M00005)
- Pentose phosphate pathway, oxidative phase, glucose-6P => ribulose-5P (M00006)
- Glycolysis (Embden-Meyerhof pathway), glucose => pyruvate (M00001)
- Pentose phosphate pathway, non-oxidative phase, fructose-6P => ribose-5P (M00007)
- Entner-Doudoroff pathway, glucose-6P => glyceraldehyde-3P + pyruvate (M00008)
- Citrate cycle (TCA cycle, Krebs cycle) (M00009)
- Glycine cleavage system (M00621)
- Phosphate acetyltransferase-acetate kinase pathway, acetyl-CoA => acetate (M00579)
- CAM (Crassulacean acid metabolism), dark (M00168)
- Pyruvate oxidation, pyruvate => acetyl-CoA (M00307)
- Methylcitrate cycle (M00982)
